# Degradation of aromatic compounds - Mycoplasmopsis fermentans M64
KEGG pathway mfm01220
Organism: Mycoplasmopsis fermentans M64 (Prokaryotes > Bacteria > Mycoplasmatota > Mycoplasmopsis)
Derived from the reference map by orthology, which does not show that the pathway is active here.
Class: Pathway map

Reactions
1-Hydroxymethylnaphthalene => 1-Naphthaldehyde. 1-Hydroxymethylnaphthalene + NAD+ <=> 1-Naphthaldehyde + NADH + H+ (R06917, EC 1.1.1.1). Catalysed by alcohol dehydrogenase, propanol-preferring: adhT (MfeM64YM_0725).
(2-Naphthyl)methanol => 2-Naphthaldehyde. (2-Naphthyl)methanol + NAD+ <=> 2-Naphthaldehyde + NADH + H+ (R06927, EC 1.1.1.1). Catalysed by alcohol dehydrogenase, propanol-preferring: adhT.
